Lactobacillus salivarius strain 778_LSAL (Tjmoutinho/Lactobacillus): One carbon pool by folate
Organism: Ligilactobacillus salivarius
10 reactions and 6 genes.
The model file names no subsystems; reactions are grouped by the subsystem or pathway that their identifiers have in BiGG, VMH, KEGG or MetaCyc, so a group may be only a fragment of its pathway.

1. 5,10-methylenetetrahydrofolate:NADP+ oxidoreductase, EC 1.5.1.5
   NADP + 5-10-Methylenetetrahydrofolate ⇌ NADPH + 5-10-Methenyltetrahydrofolate  (cytosol)
   Genes: 1624_._28_._peg_._1676 and 1624_._28_._peg_._1676

2. 5,10-Methenyltetrahydrofolate 5-hydrolase(decyclizing), EC 3.5.4.9
   H2O + 5-10-Methenyltetrahydrofolate ⇌ H+ + 10-Formyltetrahydrofolate  (cytosol)
   Genes: 1624_._28_._peg_._97 or (1624_._28_._peg_._1676 and 1624_._28_._peg_._1676)

3. Formate:tetrahydrofolate ligase (ADP-forming), EC 6.3.4.3
   ATP + Formate + Tetrahydrofolate ⇌ ADP + Phosphate + 10-Formyltetrahydrofolate  (cytosol)
   Genes: 1624_._28_._peg_._97

4. rxn03005, EC 2.1.2.2
   2 H+ + Tetrahydrofolate + N-Formyl-GAR ⇌ H2O + 5-10-Methenyltetrahydrofolate + GAR  (cytosol)
   Genes: 1624_._28_._peg_._193

5. S-Aminomethyldihydrolipoylprotein:(6S)-tetrahydrofolate aminomethyltransferase (ammonia-forming), EC 2.1.2.10
   H2O + 5-10-Methenyltetrahydrofolate ⇌ H+ + 5-Formyltetrahydrofolate  (cytosol)
   Genes: 1624_._28_._peg_._193

6. 5-Formyltetrahydrofolate:L-glutamate N-formiminotransferase, EC 2.1.2.5
   L-Glutamate + 5-Formyltetrahydrofolate ⇌ H+ + Tetrahydrofolate + N-Formyl-L-glutamate  (cytosol)
   Genes: 1624_._28_._peg_._249

7. 5,6,7,8-Tetrahydrofolate:NADP+ oxidoreductase, EC 1.5.1.3
   NADP + Tetrahydrofolate ⇌ NADPH + H+ + Dihydrofolate  (cytosol)
   Genes: 1624_._28_._peg_._151

8. Dihydrofolate:NADP+ oxidoreductase, EC 1.5.1.3
   NADP + Dihydrofolate ⇌ NADPH + H+ + Folate  (cytosol)
   Genes: 1624_._28_._peg_._151

9. 5-Formyltetrahydrofolate cyclo-ligase (ADP-forming), EC 6.3.3.2
   ATP + 5-Formyltetrahydrofolate → ADP + Phosphate + 5-10-Methenyltetrahydrofolate  (cytosol)
   Genes: 1624_._28_._peg_._1661

10. 5-methyltetrahydrofolate:NADP+ oxidoreductase, EC 1.5.1.20
   NADPH + H+ + 5-10-Methylenetetrahydrofolate → NADP + 5-Methyltetrahydrofolate  (cytosol)

Genes: 1624_._28_._peg_._1676, 1624_._28_._peg_._249, 1624_._28_._peg_._97, 1624_._28_._peg_._1661, 1624_._28_._peg_._193, 1624_._28_._peg_._151